One subsystem of SRR9206344.asm1 (Gibbons-Lab/2021_microbiome_course_data), a genome-scale metabolic model of an organism or community that the file does not name: 10 reactions and 11 genes.
The model file names no subsystems; reactions are grouped by the subsystem or pathway that their identifiers have in BiGG, VMH, KEGG or MetaCyc, so a group may be only a fragment of its pathway.

1. Beta-glucosidase, EC 3.2.1.21, 3.2.1.74
   Cellobiose + H2O <-> 2 D-Glucose  (cytosol)
   Genes: k141_48_175 or k141_58_68
   KEGG R00306, R06104; MetaNetX MNXR96241

2. Maltose 6  phosphate glucosidase, EC 3.2.1.122
   H2O + Maltose 6'-phosphate <-> D-Glucose 6-phosphate + D-Glucose  (cytosol)
   Rhea 20421, 20422; KEGG R00838, R06115; MetaNetX MNXR101336

3. Beta-glucoside kinase
   ATP + Cellobiose + H2O -> ADP + D-Glucose 6-phosphate + D-Glucose + H+  (cytosol)
   Genes: k141_48_38
   MetaNetX MNXR96243

4. RXN-12960
   ATP + Maltose <-> ADP + H+ + Alpha-maltose 1-phosphate  (cytosol)
   Genes: k141_16_12

5. Maltosyltransferase  4 units specific
   2 Alpha-maltose 1-phosphate -> Glycogen 4 units linear glucan + 2 Phosphate  (cytosol)

6. 1 4 alpha glucan branching enzyme  glyg4n   bglyg4n
   Glycogen 4 units linear glucan -> Branching glycogen 4 units  (cytosol)

7. Glycogen debranching enzyme  bglyg4n   glyg4n
   Branching glycogen 4 units -> Glycogen 4 units linear glucan  (cytosol)
   Genes: k141_51_187

8. Isoamylase
   Branching glycogen 4 units + H2O -> Maltotetraose  (cytosol)
   Genes: k141_51_187

9. Alpha glucosidase, EC 3.2.1.20
   H2O + Maltose -> 2 D-Glucose  (cytosol)
   Genes: k141_16_10 or k141_16_11 or k141_16_12 or k141_16_20 or k141_29_137 or k141_65_79
   KEGG R00028; MetaNetX MNXR101350

10. MNXR86162
   Maltose + Phosphate -> H2O + Maltose 6'-phosphate  (cytosol)
   Genes: k141_73_31

Genes: k141_48_175, k141_58_68, k141_48_38, k141_51_187, k141_16_12, k141_16_10, k141_16_11, k141_16_20, k141_29_137, k141_65_79, k141_73_31

Subsystem: Starch and sucrose metabolism